Hyphomicrobium-nitrativorans (paromita98/RECONSTRUCTION-OF-GENOME-SCALE-METABOLIC-MODEL): ethanol degradation III
Organism: Hyphomicrobium nitrativorans
26 reactions and 8 genes.

1. 2,5-dioxopentanoate:NADP+ 5-oxidoreductase, EC 1.2.1.3, 1.1.1.70
   H2O + NADP + 2,5-Dioxopentanoate <-> 2 H+ + 2-Oxoglutarate + NADPH  (cytosol)
   Genes: NC_022997_1_1481187_1479733 or NC_022997_1_2173854_2172439 or NC_022997_1_2432371_2430950 or NC_022997_1_2652127_2653641

2. Acetaldehyde:NAD+ oxidoreductase, EC 1.2.1.3, 1.1.1.70
   H2O + NAD + Acetaldehyde -> 2 H+ + NADH + Acetate  (cytosol)
   Genes: NC_022997_1_1481145_1479736 or NC_022997_1_2173845_2172439 or NC_022997_1_2432371_2430950 or NC_022997_1_2652127_2653641

3. Acetate:CoA ligase (AMP-forming), EC 6.2.1.1
   ATP + CoA + Acetate -> H+ + AMP + PPi + Acetyl-CoA  (cytosol)
   Genes: NC_022997_1_256853_254916

4. ATP:acetate adenylyltransferase, EC 6.2.1.1
   ATP + Acetate -> PPi + Acetyl adenylate  (cytosol)
   Genes: NC_022997_1_256853_254916

5. acetyl adenylate:CoA acetyltransferase, EC 6.2.1.1
   CoA + Acetyl adenylate -> H+ + AMP + Acetyl-CoA  (cytosol)
   Genes: NC_022997_1_256853_254916

6. 3-aminopropanal:NAD+ oxidoreductase, EC 1.2.1.3, 1.1.1.70
   2 H+ + NADH + beta-Alanine <-> H2O + NAD + 3-Aminopropanal  (cytosol)
   Genes: NC_022997_1_1481145_1479736 or NC_022997_1_2173845_2172439 or NC_022997_1_2432371_2430950 or NC_022997_1_2652127_2653641

7. D-Glyceraldehyde:NAD+ oxidoreductase, EC 1.2.1.3, 1.1.1.70
   H2O + NAD + D-Glyceraldehyde -> 2 H+ + NADH + Glycerate  (cytosol)
   Genes: NC_022997_1_1481145_1479736 or NC_022997_1_2173845_2172439 or NC_022997_1_2432371_2430950 or NC_022997_1_2652127_2653641

8. 4-Aminobutyraldehyde:NAD+ oxidoreductase, EC 1.2.1.3, 1.1.1.70
   H2O + NADP + 4-Aminobutanal -> 2 H+ + NADPH + GABA  (cytosol)
   Genes: NC_022997_1_1481145_1479736 or NC_022997_1_2173845_2172439 or NC_022997_1_2432371_2430950 or NC_022997_1_2652127_2653641

9. 4-aminobutanal:NAD+ 1-oxidoreductase, EC 1.2.1.3, 1.1.1.70
   H2O + NAD + 4-Aminobutanal -> 2 H+ + NADH + GABA  (cytosol)
   Genes: NC_022997_1_1481145_1479736 or NC_022997_1_2173845_2172439 or NC_022997_1_2432371_2430950 or NC_022997_1_2652127_2653641

10. Indole-3-acetaldehyde:NAD+ oxidoreductase, EC 1.2.1.3, 1.1.1.70
   H2O + NAD + Indoleacetaldehyde <-> 2 H+ + NADH + Indoleacetate  (cytosol)
   Genes: NC_022997_1_1481145_1479736 or NC_022997_1_2173845_2172439 or NC_022997_1_2432371_2430950 or NC_022997_1_2652127_2653641

11. 2-Propyn-1-al:NAD+ oxidoreductase, EC 1.2.1.3, 1.1.1.70
   H2O + NAD + 2-Propyn-1-al <-> 2 H+ + NADH + Propynoate  (cytosol)
   Genes: NC_022997_1_1481145_1479736 or NC_022997_1_2173845_2172439 or NC_022997_1_2432371_2430950 or NC_022997_1_2652127_2653641

12. D-Glucuronolactone:NAD+ oxidoreductase, EC 1.2.1.3, 1.1.1.70
   2 H2O + NAD + Glucurone -> 3 H+ + NADH + D-Glucarate  (cytosol)
   Genes: NC_022997_1_1481145_1479736 or NC_022997_1_2173845_2172439 or NC_022997_1_2432371_2430950 or NC_022997_1_2652127_2653641

13. 4-Trimethylammoniobutanal:NAD+ 1-oxidoreductase, EC 1.2.1.3, 1.1.1.70
   H2O + NAD + 4-Trimethylammoniobutanal <-> 2 H+ + NADH + gamma-butyrobetaine  (cytosol)
   Genes: NC_022997_1_1481139_1479727 or NC_022997_1_2173845_2172439 or NC_022997_1_2432371_2430950 or NC_022997_1_2652127_2653641

14. 3,4-Dihydroxyphenylacetaldehyde:NAD+ oxidoreductase, EC 1.2.1.3, 1.1.1.70
   H2O + NAD + Protocatechuatealdehyde <-> 2 H+ + NADH + Homoprotocatechuate  (cytosol)
   Genes: NC_022997_1_1481139_1479727 or NC_022997_1_2173845_2172439 or NC_022997_1_2432371_2430950 or NC_022997_1_2652127_2653641

15. (S)-Methylmalonate semialdehyde:NAD+ oxidoreductase, EC 1.2.1.3, 1.1.1.70
   H2O + NAD + 3-Oxo-2-methylpropanoate <-> 2 H+ + NADH + Methylmalonate  (cytosol)
   Genes: NC_022997_1_1481145_1479736 or NC_022997_1_2173845_2172439 or NC_022997_1_2432371_2430950 or NC_022997_1_2652127_2653641

16. Imidazole acetaldehyde:NAD+ oxidoreductase, EC 1.2.1.3, 1.1.1.70
   H2O + NAD + Imidazole acetaldehyde <-> 2 H+ + NADH + 4-Imidazoleacetate  (cytosol)
   Genes: NC_022997_1_1481145_1479736 or NC_022997_1_2173845_2172439 or NC_022997_1_2432371_2430950 or NC_022997_1_2652127_2653641

17. 3alpha,7alpha-Dihydroxy-5beta-cholestan-26-al:NAD+ oxidoreductase, EC 1.2.1.3, 1.1.1.70
   H2O + NAD + 3alpha,7alpha-Dihydroxy-5beta-cholestan-26-al <-> 2 H+ + NADH + 3alpha,7alpha-Dihydroxy-5beta-cholestanate  (cytosol)
   Genes: NC_022997_1_1481145_1479736 or NC_022997_1_2173845_2172439 or NC_022997_1_2432371_2430950 or NC_022997_1_2652127_2653641

18. 3,4-Dihydroxymandelaldehyde:NAD+ oxidoreductase, EC 1.2.1.3, 1.1.1.70
   H2O + NAD + 3,4-Dihydroxymandelaldehyde <-> 2 H+ + NADH + Dihydroxymandelic acid  (cytosol)
   Genes: NC_022997_1_1481145_1479736 or NC_022997_1_2173845_2172439 or NC_022997_1_2432371_2430950 or NC_022997_1_2652127_2653641

19. 3-Methoxy-4-hydroxyphenylglycolaldehyde:NAD+ oxidoreductase, EC 1.2.1.3, 1.1.1.70
   H2O + NAD + 3-Methoxy-4-hydroxyphenylglycolaldehyde <-> 2 H+ + NADH + Vanillylmandelic acid  (cytosol)
   Genes: NC_022997_1_1481145_1479736 or NC_022997_1_2173845_2172439 or NC_022997_1_2432371_2430950 or NC_022997_1_2652127_2653641

20. 5-Hydroxyindoleacetaldehyde:NAD+ oxidoreductase, EC 1.2.1.3, 1.1.1.70
   H2O + NAD + 5-Hydroxyindoleacetaldehyde <-> 2 H+ + NADH + 5-Hydroxyindoleacetate  (cytosol)
   Genes: NC_022997_1_1481145_1479736 or NC_022997_1_2173845_2172439 or NC_022997_1_2432371_2430950 or NC_022997_1_2652127_2653641

21. N4-Acetylaminobutanal:NAD+ oxidoreductase, EC 1.2.1.3, 1.1.1.70
   H2O + NAD + N4-Acetylaminobutanal <-> 2 H+ + NADH + 4-Acetamidobutanoate  (cytosol)
   Genes: NC_022997_1_1481145_1479736 or NC_022997_1_2173845_2172439 or NC_022997_1_2432371_2430950 or NC_022997_1_2652127_2653641

22. Chloroacetaldehyde:NAD+ oxidoreductase, EC 1.2.1.3, 1.1.1.70
   H2O + NAD + 2-Chloroethanal <-> 2 H+ + NADH + Chloroacetic acid  (cytosol)
   Genes: NC_022997_1_1481145_1479736 or NC_022997_1_2173845_2172439 or NC_022997_1_2432371_2430950 or NC_022997_1_2652127_2653641

23. Aldehyde:NAD+ oxidoreductase, EC 1.2.1.3, 1.1.1.70
   H2O + NAD + Perillaldehyde <-> 2 H+ + NADH + Perillic acid  (cytosol)
   Genes: NC_022997_1_1481145_1479736 or NC_022997_1_2173845_2172439 or NC_022997_1_2432371_2430950 or NC_022997_1_2652127_2653641

24. 1-octanal dehydrogenase (NAD+), EC 1.2.1.3, 1.1.1.70
   H2O + NAD + octanal <-> 2 H+ + NADH + octanoate  (cytosol)
   Genes: NC_022997_1_1481145_1479736 or NC_022997_1_2173845_2172439 or NC_022997_1_2432371_2430950 or NC_022997_1_2652127_2653641

25. fatty aldehyde dehydrogenase, EC 1.2.1.3, 1.1.1.70
   H2O + NAD + 1-Octanal <-> 2 H+ + NADH + octanoate  (cytosol)
   Genes: NC_022997_1_1481145_1479736 or NC_022997_1_2173845_2172439 or NC_022997_1_2432371_2430950 or NC_022997_1_2652127_2653641

26. 3-Butyn-1-al:NAD+ oxidoreductase, EC 1.2.1.3, 1.1.1.70
   H2O + NAD + 3-Butyn-1-al <-> 2 H+ + NADH + 3-Butynoate  (cytosol)
   Genes: NC_022997_1_1481145_1479736 or NC_022997_1_2173845_2172439 or NC_022997_1_2432371_2430950 or NC_022997_1_2652127_2653641

Genes: NC_022997_1_256853_254916, NC_022997_1_1481187_1479733, NC_022997_1_2173854_2172439, NC_022997_1_2432371_2430950, NC_022997_1_2652127_2653641, NC_022997_1_1481145_1479736, NC_022997_1_2173845_2172439, NC_022997_1_1481139_1479727